One subsystem of bin_011 (David-Lee86/min-com-choc), a genome-scale metabolic model of an organism or community that the file does not name: 3 reactions and 7 genes.

- a 7,8-dihydrofolate + NADPH + H+ → a tetrahydrofolate + NADP+ in the cytosol. 5,6,7,8-Tetrahydrofolate:NADP+ oxidoreductase, encoded by bin_011_contig22_46780_47028_+.
- (7,8-dihydropterin-6-yl)methyl diphosphate + 4-aminobenzoate → 7,8-dihydropteroate + diphosphate in the cytosol. 2-Amino-4-hydroxy-6-hydroxymethyl-7,8-dihydropteridine-, encoded by bin_011_contig11_42030_43112_+.
- L-glutamate + 7,8-dihydropteroate + ATP → H+ + 7,8-dihydrofolate monoglutamate + phosphate + ADP in the cytosol. 7,8-dihydropteroate:L-glutamate ligase (ADP-forming), encoded by (bin_011_contig14_4083_4445_+) or (bin_011_contig14_5017_5271_+) or (bin_011_contig11_40144_40923_+) or (bin_011_contig11_40941_41423_+) or (bin_011_contig14_4439_5017_+).

Subsystem: tetrahydrofolate biosynthesis